One subsystem of bin14_SPAdes_re-assembly_contigs.fa_assembly.RAST.mdl (vicru93/Community-scale-metabolic-modelling-in-AD), a genome-scale metabolic model of an organism or community that the file does not name: 3 reactions and 6 genes.
The model file names no subsystems; reactions are grouped by the subsystem or pathway that their identifiers have in BiGG, VMH, KEGG or MetaCyc, so a group may be only a fragment of its pathway.

reaction | equation | compartment | EC | gene rule | PMID
UTP:alpha-D-glucose-1-phosphate uridylyltransferase | UTP + Glucose-1-phosphate => PPi + UDP-glucose | cytosol | 2.7.7.9 | bin14_SPAdes_re-assembly_contigs.fa_assembly.RAST.CDS.1530 and bin14_SPAdes_re-assembly_contigs.fa_assembly.RAST.CDS.1530_mRNA | -
UDP-glucose:NAD+ 6-oxidoreductase | H2O + 2 NAD + UDP-glucose <=> 2 NADH + 3 H+ + UDPglucuronate | cytosol | 1.1.1.22 | bin14_SPAdes_re-assembly_contigs.fa_assembly.RAST.CDS.1343 and bin14_SPAdes_re-assembly_contigs.fa_assembly.RAST.CDS.1343_mRNA | -
D-altronate hydro-lyase (2-dehydro-3-deoxy-D-gluconate-forming) | D-Altronate => H2O + 2-keto-3-deoxygluconate | cytosol | 4.2.1.7 | bin14_SPAdes_re-assembly_contigs.fa_assembly.RAST.CDS.1340_mRNA and bin14_SPAdes_re-assembly_contigs.fa_assembly.RAST.CDS.1340 | -

Genes: bin14_SPAdes_re-assembly_contigs.fa_assembly.RAST.CDS.1343, bin14_SPAdes_re-assembly_contigs.fa_assembly.RAST.CDS.1343_mRNA, bin14_SPAdes_re-assembly_contigs.fa_assembly.RAST.CDS.1530, bin14_SPAdes_re-assembly_contigs.fa_assembly.RAST.CDS.1530_mRNA, bin14_SPAdes_re-assembly_contigs.fa_assembly.RAST.CDS.1340_mRNA, bin14_SPAdes_re-assembly_contigs.fa_assembly.RAST.CDS.1340

Subsystem: Pentose and glucuronate interconversions